One subsystem of AGORA2 Klebsiella pneumoniae subsp pneumoniae Ecl8, a genome-scale metabolic model of Klebsiella pneumoniae subsp pneumoniae Ecl8, version 2.01: 41 reactions and 40 genes.
Reactions are grouped by the subsystem they have in other AGORA2 strains.

1. R07384
   CMP + 2 H+ + Plasmenylethanolamine <=> 1-Alkenyl-2-acylglycerol + CDP-ethanolamine(1-)  (cytoplasm)
   Genes: BN373_RS21655 or WP_002888562.1

2. Ethanolamine ammonia-lyase, EC 4.3.1.7
   Ethanolamine => Acetaldehyde + Ammonium  (cytoplasm)
   Genes: BN373_RS07755 or BN373_RS20595 or BN373_RS20600 or BN373_RS07760 or BN373_RS15860 or WP_004176557.1

3. Ethanolamine phosphorylase, EC 4.99.1.-
   Ethanolamine + phosphate => (2-Aminoethyl)phosphonate + Hydrogen peroxide  (cytoplasm)
   Genes: BN373_RS05880 or BN373_RS03065 or BN373_RS06190

4. glucosamine-1-phosphate N-acetyltransferase, EC 2.3.1.157
   Acetyl-CoA + D-Glucosamine 1-phosphate => N-Acetyl-D-glucosamine 1-phosphate + CoA + H+  (cytoplasm)
   Genes: 1226680.3.4864_5_4.peg

5. glutamine synthetase (uaaAgld), EC 6.3.1.2
   ATP + Ammonium + Undecaprenyl-diphospho-N-acetylmuramoyl-(N-acetylglucosamine)-L-alanyl-D-glutamyl-L-lysyl-D-alanyl-D-alanine => ADP + H+ + phosphate + Undecaprenyl-diphospho-N-acetylmuramoyl-(N-acetylglucosamine)-L-alanyl-D-glutaminyl-L-lysyl-D-alanyl-D-alanine  (cytoplasm)
   Genes: BN373_RS01040

6. Hexadecanoyl(palmitoyl)-glycerol-3-phosphate O-acyltransferase
   Glycerol 3-phosphate + fa6coa,Iso-C16:0 CoA Isohexadecanoyl-CoA <=> 1-hexadecanoyl-sn-glycerol 3-phosphate + CoA  (cytoplasm)
   Genes: WP_004144530.1 or BN373_RS24240 or (BN373_RS16130 and BN373_RS04445)

7. phosphoglucosamine mutase, EC 5.4.2.10
   D-Glucosamine 1-phosphate <=> D-Glucosamine 6-phosphate  (cytoplasm)
   Genes: 1226680.3.4317_3.peg

8. Stearoyl-glycerol-3-phosphate O-acyltransferase
   Glycerol 3-phosphate + Stearoyl-CoA (n-C18:0CoA) => 1-octadecanoyl-sn-glycerol 3-phosphate + CoA  (cytoplasm)
   Genes: BN373_RS24240 or WP_004144530.1 or (BN373_RS16130 and BN373_RS04445)

9. Tetradecanoyl-CoA(myristoyl)-glycerol-3-phosphate O-acyltransferase
   Glycerol 3-phosphate + Tetradecanoyl-CoA (n-C14:0CoA) <=> 1-tetradecanoyl-sn-glycerol 3-phosphate + CoA  (cytoplasm)
   Genes: WP_004144530.1 or BN373_RS24240 or (BN373_RS16130 and BN373_RS04445)

10. dTDP-4-amino-4,6-dideoxy-D-glucose transaminase, EC 2.6.1.59
   dTDP-4-dehydro-6-deoxy-alpha-D-glucose(2-) + L-glutamate => 2-Oxoglutarate + dTDP-4-amino-4,6-dideoxy-D-galactose  (cytoplasm)
   Genes: BN373_RS00500

11. dTDP-4-amino-4,6-dideoxy-D-glucose acetyltransferase, EC 2.3.1.210
   Acetyl-CoA + dTDP-4-amino-4,6-dideoxy-D-galactose => CoA + dTDP-4-acetamido-4,6-dideoxy-D-galactose + H+  (cytoplasm)
   Genes: BN373_RS00505

12. DTDP-4-Dehydrorhamnose 3, 5-Epimerase, EC 5.1.3.13
   dTDP-4-dehydro-6-deoxy-alpha-D-glucose(2-) => dTDP-4-dehydro-6-deoxy-L-mannose(2-)  (cytoplasm)

13. myristoyl-lipoteichoic acid synthesis (n=24), linked, N-acetylglucosamine substituted, EC 2.7.8.-
   Myristoyllipoteichoic acid (n=24), linked, unsubstituted + 24 UDP-N-acetyl-alpha-D-glucosamine(2-) <=> 24 H+ + Myristoyllipoteichoic acid (n=24), linked, N-acetyl-D-glucosamine + 24 UDP  (cytoplasm)
   Genes: BN373_RS00535

14. palmitoyl-lipoteichoic acid synthesis (n=24), linked, N-acetylglucosamine substituted, EC 2.7.8.-
   Palmitoyllipoteichoic acid (n=24), linked, unsubstituted + 24 UDP-N-acetyl-alpha-D-glucosamine(2-) <=> 24 H+ + Palmitoyllipoteichoic acid (n=24), linked, N-acetyl-D-glucosamine + 24 UDP  (cytoplasm)
   Genes: BN373_RS00535

15. stearoyl-lipoteichoic acid synthesis (n=24), linked, N-acetylglucosamine substituted, EC 2.7.8.-
   Stearoyllipoteichoic acid (n=24), linked, unsubstituted + 24 UDP-N-acetyl-alpha-D-glucosamine(2-) <=> 24 H+ + Stearoyllipoteichoic acid (n=24), linked, N-acetyl-D-glucosamine + 24 UDP  (cytoplasm)
   Genes: BN373_RS00535

16. anteisopentadecanoyl-lipoteichoic acid synthesis (n=24), linked, N-acetylglucosamine substituted, EC 2.7.8.-
   Anteisopentadecanoyllipoteichoic acid (n=24), linked, unsubstituted + 24 UDP-N-acetyl-alpha-D-glucosamine(2-) <=> Anteisopentadecanoyllipoteichoic acid (n=24), linked, N-acetyl-D-glucosamine + 24 H+ + 24 UDP  (cytoplasm)
   Genes: BN373_RS00535

17. anteisoheptadecanoyl-lipoteichoic acid synthesis (n=24), linked, N-acetylglucosamine substituted, EC 2.7.8.-
   Anteisoheptadecanoyllipoteichoic acid (n=24), linked, unsubstituted + 24 UDP-N-acetyl-alpha-D-glucosamine(2-) <=> Anteisoheptadecanoyllipoteichoic acid (n=24), linked, N-acetyl-D-glucosamine + 24 H+ + 24 UDP  (cytoplasm)
   Genes: BN373_RS00535

18. isotetradecanoyl-lipoteichoic acid synthesis (n=24), linked, N-acetylglucosamine substituted, EC 2.7.8.-
   Isotetradecanoyllipoteichoic acid (n=24), linked, unsubstituted + 24 UDP-N-acetyl-alpha-D-glucosamine(2-) <=> 24 H+ + Isotetradecanoyllipoteichoic acid (n=24), linked, N-acetyl-D-glucosamine + 24 UDP  (cytoplasm)
   Genes: BN373_RS00535

19. isopentadecanoyl-lipoteichoic acid synthesis (n=24), linked, N-acetylglucosamine substituted, EC 2.7.8.-
   Isopentadecanoyllipoteichoic acid (n=24), linked, unsubstituted + 24 UDP-N-acetyl-alpha-D-glucosamine(2-) <=> 24 H+ + Isopentadecanoyllipoteichoic acid (n=24), linked, N-acetyl-D-glucosamine + 24 UDP  (cytoplasm)
   Genes: BN373_RS00535

20. isohexadecanoyl-lipoteichoic acid synthesis (n=24), linked, N-acetylglucosamine substituted, EC 2.7.8.-
   Isohexadecanoyllipoteichoic acid (n=24), linked, unsubstituted + 24 UDP-N-acetyl-alpha-D-glucosamine(2-) <=> 24 H+ + Isohexadecanoyllipoteichoic acid (n=24), linked, N-acetyl-D-glucosamine + 24 UDP  (cytoplasm)
   Genes: BN373_RS00535

21. isoheptadecanoyl-lipoteichoic acid synthesis (n=24), linked, N-acetylglucosamine substituted, EC 2.7.8.-
   Isoheptadecanoyllipoteichoic acid (n=24), linked, unsubstituted + 24 UDP-N-acetyl-alpha-D-glucosamine(2-) <=> 24 H+ + Isoheptadecanoyllipoteichoic acid (n=24), linked, N-acetyl-D-glucosamine + 24 UDP  (cytoplasm)
   Genes: BN373_RS00535

22. Teichoic acid D-alanine substituted export
   Peptidoglycan polymer (n-1 subunits) + Prenol-45n teichoic acid-alanine substituted <=> glycerol teichoic acid (n=45), linked, D-ala substituted + Undecaprenyl phosphate  (cytoplasm)
   Genes: BN373_RS09405 and unknown gene

23. UDP-N-acetylglucosamine:undecaprenylphosphate N-acetylglucosamine -1-phosphate transferase, EC 2.7.8.33
   UDP-N-acetyl-alpha-D-glucosamine(2-) + Undecaprenyl phosphate => UMP + Undecaprenyl diphospho N-acetyl-glucosamine  (cytoplasm)
   Genes: BN373_RS00535

24. phospho-N-acetylmuramoyl-pentapeptide-transferase (gamma-glutamate), EC 2.7.8.13
   UDP-N-acetylmuramoyl-L-alanyl-gamma-D-glutamyl-L-lysyl-D-alanyl-D-alanine + Undecaprenyl phosphate => Undecaprenyl-diphospho-N-acetylmuramoyl-L-alanyl-gamma-D-glutamyl-L-lysyl-D-alanyl-D-alanine + UMP  (cytoplasm)
   Genes: WP_002888562.1 or BN373_RS21655

25. UDP-N-acetylglucosamine-N-acetylmuramyl-(pentapeptide)pyrophosphoryl-undecaprenol N-acetylglucosamine transferase, EC 2.4.1.227
   Undecaprenyl-diphospho-N-acetylmuramoyl-L-alanyl-gamma-D-glutamyl-L-lysyl-D-alanyl-D-alanine + UDP-N-acetyl-alpha-D-glucosamine(2-) => H+ + Undecaprenyl-diphospho-N-acetylmuramoyl-(N-acetylglucosamine)-L-alanyl-gamma-D-glutamyl-L-lysyl-D-alanyl-D-alanine + UDP  (cytoplasm)
   Genes: WP_002888566.1 or BN373_RS21640

26. glutamine synthetase (uaaGgla), EC 6.3.1.2
   ATP + Ammonium + Undecaprenyl-diphospho-N-acetylmuramoyl-(N-acetylglucosamine)-L-alanyl-gamma-D-glutamyl-L-lysyl-D-alanyl-D-alanine => ADP + H+ + phosphate + Undecaprenyl-diphospho-N-acetylmuramoyl-(N-acetylglucosamine)-L-alanyl-D-isoglutaminyl-L-lysyl-D-alanyl-D-alanine  (cytoplasm)
   Genes: BN373_RS01040

27. phospho-N-acetylmuramoyl-pentapeptide-transferase (meso-2,6-diaminopimelate), EC 2.7.8.13
   Undecaprenyl phosphate + UDP-N-acetylmuramoyl-L-alanyl-D-glutamyl-meso-2,6-diaminopimeloyl-D-alanyl-D-alanine => Undecaprenyl-diphospho-N-acetylmuramoyl-L-alanyl-D-glutamyl-meso-2,6-diaminopimeloyl-D-alanyl-D-alanine + UMP  (cytoplasm)
   Genes: BN373_RS21655 or WP_002888562.1

28. UDP-N-acetylglucosamine-N-acetylmuramyl-(pentapeptide)pyrophosphoryl-undecaprenol N-acetylglucosamine transferase, EC 2.4.1.227
   UDP-N-acetyl-alpha-D-glucosamine(2-) + Undecaprenyl-diphospho-N-acetylmuramoyl-L-alanyl-D-glutamyl-meso-2,6-diaminopimeloyl-D-alanyl-D-alanine => H+ + Undecaprenyl-diphospho-N-acetylmuramoyl-(N-acetylglucosamine)-L-ala-D-glu-meso-2,6-diaminopimeloyl-D-ala-D-ala + UDP  (cytoplasm)
   Genes: WP_002888566.1 or BN373_RS21640

29. glutamine synthetase (uaagmda), EC 6.3.1.2
   ATP + Ammonium + Undecaprenyl-diphospho-N-acetylmuramoyl-(N-acetylglucosamine)-L-ala-D-glu-meso-2,6-diaminopimeloyl-D-ala-D-ala => ADP + H+ + phosphate + Undecaprenyl-diphospho-N-acetylmuramoyl-(N-acetylglucosamine)-L-alanyl-D-glutaminyl-meso-2,6-diaminopimeloyl-D-alanyl-D-alanine  (cytoplasm)
   Genes: BN373_RS01040

30. Peptidoglycan subunit synthesis
   Peptidoglycan polymer (n-1 subunits) + H+ + Undecaprenyl-diphospho-N-acetylmuramoyl-(N-acetylglucosamine)-L-ala-D-glu-meso-2,6-diaminopimeloyl-D-ala-D-ala => Peptidoglycan polymer (n subunits) + CO2 + Undecaprenyl diphosphate  (cytoplasm)
   Genes: BN373_RS03005 or BN373_RS21295

31. undecaprenyl-diphosphatase, EC 3.6.1.27
   H2O + Undecaprenyl diphosphate => H+ + phosphate + Undecaprenyl phosphate  (cytoplasm)
   Genes: WP_004141974.1 or BN373_RS04455 or WP_004144532.1

32. Teichoic acid glucose substituted export
   Peptidoglycan polymer (n-1 subunits) + Prenol-45n teichoic acid-glucose substituted <=> glycerol teichoic acid (n=45), linked, glucose substituted + Undecaprenyl phosphate  (cytoplasm)
   Genes: unknown gene and BN373_RS09405

33. Teichoic acid unsubstituted export
   Peptidoglycan polymer (n-1 subunits) + Prenol-45n teichoic acid <=> glycerol teichoic acid (n=45), linked, unsubstituted + Undecaprenyl phosphate  (cytoplasm)
   Genes: BN373_RS09405 and unknown gene

34. UDP-N-acetylenolpyruvoylglucosamine reductase, EC 1.1.1.158
   H+ + NADPH + UDP-N-acetyl-3-O-(1-carboxyvinyl)-D-glucosamine => NADP+ + UDP-N-acetylmuramate  (cytoplasm)
   Genes: BN373_RS00195 or WP_004901905.1

35. UDP-N-acetylmuramoyl-L-alanine synthetase, EC 6.3.2.8
   L-alanine + ATP + UDP-N-acetylmuramate => ADP + H+ + phosphate + UDP-N-acetylmuramoyl-L-alanine  (cytoplasm)
   Genes: BN373_RS21635 or WP_002895648.1 or WP_002903703.1

36. UDP-N-acetylmuramoyl-L-alanyl-D-glutamate synthetase, EC 6.3.2.9
   ATP + D-Glutamate + UDP-N-acetylmuramoyl-L-alanine => ADP + H+ + phosphate + UDP-N-acetylmuramoyl-L-alanyl-D-glutamate  (cytoplasm)
   Genes: BN373_RS21650

37. UDP-N-acetylmuramoyl-L-alanyl-D-glutamate:L-lysine ligase
   ATP + L-lysine + UDP-N-acetylmuramoyl-L-alanyl-D-glutamate <=> ADP + H+ + phosphate + UDP-N-acetylmuramoyl-L-alanyl-alpha-D-glutamyl-L-lysine  (cytoplasm)
   Genes: WP_002916490.1 or BN373_RS04950

38. UDP-N-acetylmuramoyl-L-alanyl-D-glutamyl-meso-2,6-diaminopimelate synthetase, EC 6.3.2.13
   meso-2,6-Diaminoheptanedioate + ATP + UDP-N-acetylmuramoyl-L-alanyl-D-glutamate => ADP + H+ + phosphate + UDP-N-acetylmuramoyl-L-alanyl-D-gamma-glutamyl-meso-2,6-diaminopimelate  (cytoplasm)
   Genes: BN373_RS21665

39. UDP-N-acetylmuramoyl-L-alanyl-D-glutamyl-meso-2,6-diaminopimeloyl-D-alanyl-D-alanine synthetase, EC 6.3.2.15
   D-Alanyl-D-alanine + ATP + UDP-N-acetylmuramoyl-L-alanyl-D-gamma-glutamyl-meso-2,6-diaminopimelate => ADP + H+ + phosphate + UDP-N-acetylmuramoyl-L-alanyl-D-glutamyl-meso-2,6-diaminopimeloyl-D-alanyl-D-alanine  (cytoplasm)

40. Undecaprenyl diphosphate synthase, EC 2.5.1.31
   Farnesyl diphosphate + 8 Isopentenyl diphosphate => 8 Diphosphate + Undecaprenyl diphosphate  (cytoplasm)
   Genes: BN373_RS21180

41. URFGTT, EC 2.1.1.-
   2-Octaprenyl-6-methoxy-1,4-benzoquinone + S-Adenosyl-L-methionine => 2-Octaprenyl-3-methyl-6-methoxy-1,4-benzoquinone + S-Adenosyl-L-homocysteine + H+  (cytoplasm)
   Genes: 1226680.3.5051_13.peg

Subsystem: Cell wall biosynthesis